1376.123 (emmamglass/ProbioticsAndWomensHealth): Nitrotoluene degradation
Organism: Aerococcus urinae
3 reactions and 2 genes.
The model file names no subsystems; reactions are grouped by the subsystem or pathway that their identifiers have in BiGG, VMH, KEGG or MetaCyc, so a group may be only a fragment of its pathway.
Gene identifiers with a prefix, such as fpp:FPB0191_01538, appear to be sequence matches in KEGG and can belong to other species.

1. rxn07804 (rxn07804_c), EC 1.-.-.-
   Trinitrotoluene + 2 NADPH + 2 H+ ⇌ 4-Hydroxylamino-2,6-dinitrotoluene + H2O + 2 NADP  (cytosol)
   Genes: fpp:FPB0191_01538 or salv:SALWKB2_0037

2. rxn07807 (rxn07807_c), EC 1.-.-.-
   2 NADH + 2 H+ + Trinitrotoluene ⇌ H2O + 2 NAD + 4-Hydroxylamino-2,6-dinitrotoluene  (cytosol)
   Genes: fpp:FPB0191_01538 or salv:SALWKB2_0037

3. rxn07832 (rxn07832_c), EC 1.-.-.-
   2 NADH + 2 H+ + Trinitrotoluene ⇌ 2-Hydroxylamino-4,6-dinitrotoluene + H2O + 2 NAD  (cytosol)
   Genes: fpp:FPB0191_01538 or salv:SALWKB2_0037

Genes: fpp:FPB0191_01538, salv:SALWKB2_0037